Ax_model_Jan_17_2025 (sDiegoMart/coralme), a genome-scale metabolic model of Achromobacter: subsystems with one or two reactions

tRNA Charging
1. Glutamyl-tRNA synthetase (GLUTRS), EC 6.1.1, 6.1.1.17, 6.1.1.24
   ATP + L-Glutamate + TRNA (Glu) -> L-Glutamyl-tRNA(Glu) + Diphosphate + AMP  (cytosol)
   Genes: 222.273.peg.690

Atrazine Degradation
1. Urea carboxylase (UREASE), EC 6.3.4.6
   Urea + ATP + Bicarbonate <-> H+ + ADP + Phosphate + Allophanate  (cytosol)
   Genes: 222.273.peg.5015
2. Allophanate hydrolase (ALPHNH), EC 3.5.1.54
   3 H+ + H2O + Allophanate <-> 2 Ammonium + 2 CO2  (cytosol)
   Genes: ((222.273.peg.517 or 222.273.peg.240) and (222.273.peg.241 or 222.273.peg.516)) or 222.273.peg.5016

Nitrite metabolism
1. Nitrate reductase (NADH) (NITR), EC 1.7.1.1, 1.7.1.2
   H+ + NADH + Nitrate <-> NAD+ + H2O + Nitrite  (cytosol)
2. Nitrate reductase (Dissimilatory) (NITRUB)
   2 H+ [cytosol] + Ubiquinol-8 [cytosol] + Nitrate [periplasm] <-> 2 H+ [periplasm] + Nitrite [periplasm] + H2O [cytosol] + Ubiquinone-8 [cytosol]